Fructose and mannose metabolism in Cutibacterium acnes HL063PA1
Subsystem of AGORA2 Cutibacterium acnes HL063PA1, a genome-scale metabolic model of Cutibacterium acnes HL063PA1, version 2.01. It holds 18 reactions and 46 genes.

1. ATP:D-allose 6-phosphotransferase (A6PT)
   D-Allose + ATP ⇌ ADP + D-Allose 6-phosphate + H+  (cytosol)
   Genes: WP_002520522.1

2. D-Fructose 2-phosphate phosphatase (DF2PP)
   beta-D-Fructose 2-phosphate + H2O ⇌ D-Fructose + H+ + phosphate  (cytosol)
   Genes: WP_032497236.1

3. Hexokinase (D-Fructose:ATP) (HEX7), EC 2.7.1.1, 2.7.1.4
   ATP + D-Fructose → ADP + D-Fructose 6-phosphate + H+  (cytosol)

4. ADP:D-fructose-6-phosphate 1-phosphotransferase (ADP1P)
   ADP + D-Fructose 6-phosphate ⇌ AMP + D-Fructose 1,6-bisphosphate + H+  (cytosol)
   Genes: HMPREF9611_RS08895 or WP_002516803.1 or WP_002515739.1 or HMPREF9611_RS01655

5. Mannose-6-Phosphate Isomerase (MAN6PI), EC 5.3.1.8
   D-Mannose 6-phosphate ⇌ D-Fructose 6-phosphate  (cytosol)
   Genes: (HMPREF9611_RS10585 or HMPREF9611_RS08940 or HMPREF9611_RS06845) or (WP_002516659.1 or WP_002515893.1)

6. Ketohexokinase (KHK), EC 2.7.1.3
   ATP + D-Fructose → ADP + D-Fructose 1-phosphate + H+  (cytosol)
   Genes: HMPREF9611_RS00350

7. D-Fructose 1-Phosphate D-Glyceraldehyde-3-Phosphate-Lyase (FBA2), EC 4.1.2.13
   D-Fructose 1-phosphate ⇌ Dihydroxyacetone phosphate + D-Glyceraldehyde  (cytosol)
   Genes: HMPREF9611_RS10835

8. Triokinase (TRIOK), EC 2.7.1.28
   ATP + D-Glyceraldehyde → ADP + Glyceraldehyde 3-phosphate + H+  (cytosol)
   Genes: HMPREF9611_RS12145 or HMPREF9611_RS12025 or HMPREF9611_RS08770 or HMPREF9611_RS03365 or HMPREF9611_RS12615 or HMPREF9611_RS01055 or HMPREF9611_RS03020 or HMPREF9611_RS03310 or HMPREF9611_RS01540 or HMPREF9611_RS02205 or HMPREF9611_RS06300 or HMPREF9611_RS12675 or HMPREF9611_RS01230 or HMPREF9611_RS09235 or HMPREF9611_RS07785 or HMPREF9611_RS03320 or WP_073842130.1 or HMPREF9611_RS09660

9. xylose isomerase (XYLI2), EC 5.3.1.5
   D-glucose ⇌ D-Fructose  (cytosol)
   Genes: WP_002516362.1 or HMPREF9611_RS10335

10. ATP:erythritol 4-phosphotransferase (ETLPT)
   ATP + Erythritol ⇌ ADP + D-Erythritol 4-phosphate  (cytosol)
   Genes: WP_002515920.1 or HMPREF9611_RS09210

11. Fructose-2, 6-Bisphosphate 2-Phosphatase (FBP26), EC 3.1.3.46
   beta-D-fructofuranose 2,6-bisphosphate(4-) + H2O → D-Fructose 6-phosphate + phosphate  (cytosol)
   Genes: HMPREF9611_RS10505 or HMPREF9611_RS10500

12. L-fucose isomerase (FCI), EC 5.3.1.25
   L-fucose ⇌ L-fuculose  (cytosol)
   Genes: HMPREF9611_RS04475 or HMPREF9611_RS04480

13. Fucokinase (FK), EC 2.7.1.52
   ATP + L-fucose → ADP + L-Fucose 1-phosphate + H+  (cytosol)
   Genes: WP_002515850.1 or HMPREF9611_RS08270

14. mannose-1-phosphate guanylyltransferase (MAN1PT), EC 2.7.7.13
   GTP + H+ + D-Mannose 1-phosphate → GDP-alpha-D-mannose(2-) + Diphosphate  (cytosol)
   Genes: (HMPREF9611_RS10020 or WP_002516532.1) or (HMPREF9611_RS10020 or WP_002516532.1)

15. mannitol:NAD+ 1-oxidoreductase (MNLOR)
   D-Mannitol + NAD+ ⇌ H+ + D-Mannose + NADH  (cytosol)
   Genes: WP_002518532.1

16. Hexokinase (D-Mannose:ATP) (HEX4), EC 2.7.1.1, 2.7.1.7
   ATP + D-Mannose → ADP + H+ + D-Mannose 6-phosphate  (cytosol)

17. Phosphomannomutase (PMANM), EC 5.4.2.8
   D-Mannose 1-phosphate ⇌ D-Mannose 6-phosphate  (cytosol)
   Genes: WP_002516528.1

18. D-Sorbitol Dehydrogenase (D-Fructose Producing) (SBTD_D2), EC 1.1.1.14, 1.1.1.15
   NAD+ + D-glucitol → D-Fructose + H+ + NADH  (cytosol)
   Genes: HMPREF9611_RS03085